# Glyoxylate and dicarboxylate metabolism - Bacillus cereus NC7401
KEGG pathway bnc00630
Organism: Bacillus cereus NC7401 (Prokaryotes > Bacteria > Bacilli > Bacillus)
Genes are placed on KEGG's reference pathway by orthology. The organism may not use every step.
Class: Metabolism > Carbohydrate metabolism

## Glyoxylate cycle (module M00012, complete in this genome)
(1) Acetyl-CoA + Oxaloacetate <=> Citrate. Citrate + CoA <=> Acetyl-CoA + H2O + Oxaloacetate (R00351, EC 2.3.3.1, 2.3.3.5). Catalysed by citrate synthase: BCN_4495, BCN_2271.
(2) Citrate <=> cis-Aconitate. Citrate <=> cis-Aconitate + H2O (R01325, EC 4.2.1.3). Catalysed by aconitate hydratase: BCN_3424.
(3) cis-Aconitate <=> Isocitrate. Isocitrate <=> cis-Aconitate + H2O (R01900, EC 4.2.1.3). Catalysed by aconitate hydratase: BCN_3424.
(4) Isocitrate => Glyoxylate. Isocitrate <=> Succinate + Glyoxylate (R00479, EC 4.1.3.1). Catalysed by isocitrate/methylisocitrate lyase: BCN_1105.
(5) Acetyl-CoA + Glyoxylate <=> (S)-Malate. (S)-Malate + CoA <=> Acetyl-CoA + H2O + Glyoxylate (R00472, EC 2.3.3.9). Catalysed by malate synthase: BCN_1104.
(6) (S)-Malate <=> Oxaloacetate. (S)-Malate + NAD+ <=> Oxaloacetate + NADH + H+ (R00342, EC 1.1.1.37). Catalysed by malate dehydrogenase: BCN_4493.

## Further reactions
  Acetyl-CoA => Acetoacetyl-CoA. 2 Acetyl-CoA <=> CoA + Acetoacetyl-CoA (R00238, EC 2.3.1.9). Catalysed by acetyl-CoA C-acetyltransferase: BCN_3930, BCN_3441, BCN_5274.
  Acetoacetyl-CoA => (R)-3-Hydroxybutanoyl-CoA. (R)-3-Hydroxybutanoyl-CoA + NADP+ <=> Acetoacetyl-CoA + NADPH + H+ (R01977, EC 1.1.1.36). Catalysed by acetoacetyl-CoA reductase: BCN_1290.
  (R)-3-Hydroxybutanoyl-CoA => Crotonoyl-CoA. (R)-3-Hydroxybutanoyl-CoA <=> Crotonoyl-CoA + H2O (R03027, EC 4.2.1.55). Catalysed by 3-hydroxybutyryl-CoA dehydratase: BCN_1286.
  (2S)-Ethylmalonyl-CoA <=> (2R)-Ethylmalonyl-CoA (R09979, EC 5.1.99.1). Catalysed by methylmalonyl-CoA/ethylmalonyl-CoA epimerase: BCN_1828.
  (S)-Methylmalonyl-CoA => (R)-Methylmalonyl-CoA. (R)-Methylmalonyl-CoA <=> (S)-Methylmalonyl-CoA (R02765, EC 5.1.99.1). Catalysed by methylmalonyl-CoA/ethylmalonyl-CoA epimerase: BCN_1828.
  2-Phosphoglycolate => Glycolate. 2-Phosphoglycolate + H2O <=> Glycolate + Orthophosphate (R01334, EC 3.1.3.18). Catalysed by phosphoglycolate phosphatase: BCN_0321, BCN_2147, BCN_2158, BCN_2725.
  Glycolate + Oxygen <=> Glyoxylate + Hydrogen peroxide (R00475, EC 1.1.3.15). Catalysed by glycolate dehydrogenase FAD-linked subunit: BCN_1271, BCN_0340; glycolate dehydrogenase iron-sulfur subunit: BCN_1270.
  Hydrogen peroxide => Oxygen. 2 Hydrogen peroxide <=> Oxygen + 2 H2O (R00009, EC 1.11.1.6). Catalysed by catalase: BCN_2984, BCN_1131, BCN_2861.
  Glycine => L-Serine. 5,10-Methylenetetrahydrofolate + Glycine + H2O <=> Tetrahydrofolate + L-Serine (R00945, EC 2.1.2.1). Catalysed by glycine hydroxymethyltransferase: BCN_5246.
  Hydroxypyruvate => D-Glycerate. D-Glycerate + NAD+ <=> Hydroxypyruvate + NADH + H+ (R01388, EC 1.1.1.81). Catalysed by glyoxylate/hydroxypyruvate/2-ketogluconate reductase: BCN_4799.
  Hydroxypyruvate => D-Glycerate. D-Glycerate + NADP+ <=> Hydroxypyruvate + NADPH + H+ (R01392, EC 1.1.1.79, 1.1.1.81). Catalysed by glyoxylate/hydroxypyruvate/2-ketogluconate reductase: BCN_4799.
  Glycine => Ammonia. Glycine + Tetrahydrofolate + NAD+ <=> 5,10-Methylenetetrahydrofolate + Ammonia + CO2 + NADH + H+ (R01221, EC 1.4.1.27). Catalysed by glycine cleavage system P protein (glycine dehydrogenase) subunit 1: BCN_4139; glycine cleavage system P protein (glycine dehydrogenase) subunit 2: BCN_4138; dihydrolipoyl dehydrogenase: BCN_3870, BCN_4076, BCN_2632; glycine cleavage system T protein (aminomethyltransferase): BCN_4140; glycine cleavage system H protein: BCN_4886.
  Formate <=> CO2. Formate + NAD+ <=> H+ + CO2 + NADH (R00519, EC 1.17.1.9). Catalysed by formate dehydrogenase major subunit: BCN_0563, BCN_3384.
  Glycolate <=> Glyoxylate. Glycolate + NADP+ <=> Glyoxylate + NADPH + H+ (R00465, EC 1.1.1.79). Catalysed by glyoxylate/hydroxypyruvate/2-ketogluconate reductase: BCN_4799.
  Glycolate => Glyoxylate. Glycolate + Acceptor <=> Glyoxylate + Reduced acceptor (R00476, EC 1.1.99.14). Catalysed by glycolate dehydrogenase FAD-linked subunit: BCN_1271, BCN_0340; glycolate dehydrogenase iron-sulfur subunit: BCN_1270.
  L-Glutamate => L-Glutamine. ATP + L-Glutamate + Ammonia <=> ADP + Orthophosphate + L-Glutamine (R00253, EC 6.3.1.2). Catalysed by glutamine synthetase: BCN_3536.
  D-Glycerate => 2-Phospho-D-glycerate. D-Glycerate + ATP <=> 2-Phospho-D-glycerate + ADP (R08572, EC 2.7.1.165). Catalysed by glycerate 2-kinase: BCN_0152.
  Acetate => Acetyl-CoA. ATP + Acetate + CoA <=> AMP + Diphosphate + Acetyl-CoA (R00235, EC 6.2.1.1). Catalysed by acetyl-CoA synthetase: BCN_4554, BCN_2426, BCN_4572.
  N-Formylderivatives => Formate. L-Formylkynurenine + H2O <=> Formate + L-Kynurenine (R01959, EC 3.5.1.9). Catalysed by arylformamidase: BCN_2617.

## Modules complete in this genome
  Glyoxylate cycle (M00012)
  Glycine cleavage system (M00621)
